Fatty Acid Metabolism in Lactobacillus versmoldensis DSM 14857 KCTC 3814
Subsystem of EMBL GEMs Lactobacillus versmoldensis DSM 14857 KCTC 3814, a genome-scale metabolic model of Lactobacillus versmoldensis DSM 14857 KCTC 3814. It holds 4 reactions.
The model file names no subsystems; reactions are grouped by the subsystem or pathway that their identifiers have in BiGG, VMH, KEGG or MetaCyc, so a group may be only a fragment of its pathway.

1. Palmitoyl CoA desaturase  n C160CoA   n C161CoA (DESAT16), EC 1.14.19.1
   H+ + NADPH + O2 + Palmitoyl-CoA (n-C16:0CoA) → 2 H2O + Hexadecenoyl-CoA (n-C16:1CoA) + NADP+  (cytosol)

2. PLIPA1E160, EC 3.1.1.32
   H2O + Phosphatidylethanolamine (dihexadecanoyl, n-C16:0) → 2-Acyl-sn-glycero-3-phosphoethanolamine (n-C16:0) + H+ + Hexadecanoate (n-C16:0)  (cytosol)

3. PLIPA1E180, EC 3.1.1.32
   H2O + Phosphatidylethanolamine (dioctadecanoyl, n-C18:0) → 2-Acyl-sn-glycero-3-phosphoethanolamine (n-C18:0) + H+ + Octadecanoate (n-C18:0)  (cytosol)

4. Fatty acid oxidation (octadecanoate) (FAO3)
   ATP + 9 CoA + 8 FAD + 8 H2O + 8 NAD+ + Octadecanoate (n-C18:0) → 9 Acetyl-CoA + AMP + 8 FADH2 + 8 H+ + 8 NADH + Diphosphate  (cytosol)